One subsystem of Path2Models BMID000000141176, a genome-scale metabolic model of Erythrobacter litoralis (strain HTCC2594): 10 reactions and 13 genes.
The model assigns no subsystems; reactions are grouped by the KEGG pathway of their KEGG reaction, so a group may be only a fragment of its pathway. Arrows are two-way because the pipeline did not curate directions.

1. R07891, EC 2.3.1.16
   CoA + OPC8-3-ketoacyl-CoA <-> acetyl-CoA(4-) + OPC6-CoA  (intracellular)
   Genes: MetaCyc_GHLE_2460_MONOMER

2. R07895, EC 2.3.1.16
   CoA + OPC6-3-ketoacyl-CoA <-> acetyl-CoA(4-) + OPC4-CoA  (intracellular)
   Genes: MetaCyc_GHLE_2460_MONOMER

3. R07899, EC 2.3.1.16
   CoA + OPC4-3-ketoacyl-CoA <-> acetyl-CoA(4-) + jasmonoyl-CoA  (intracellular)
   Genes: MetaCyc_GHLE_2460_MONOMER

4. R07902, EC 3.1.2.20, 3.2.1.-
   H2O + jasmonoyl-CoA <-> H(+) + CoA + (+)-7-iso-jasmonate  (intracellular)
   Genes: MetaCyc_GHLE_524_MONOMER

5. R07893, EC 4.2.1.17, 4.2.1.74
   H2O + OPC6-trans-2-enoyl-CoA <-> OPC6-3-hydroxyacyl-CoA  (intracellular)
   Genes: MetaCyc_GHLE_204_MONOMER or MetaCyc_GHLE_1468_MONOMER or MetaCyc_GHLE_2181_MONOMER or MetaCyc_GHLE_307_MONOMER or MetaCyc_GHLE_710_MONOMER or MetaCyc_GHLE_1233_MONOMER or MetaCyc_GHLE_1392_MONOMER or MetaCyc_GHLE_2066_MONOMER or MetaCyc_GHLE_2470_MONOMER

6. R07894, EC 1.1.1.211, 1.1.1.35
   H(+) + NADH(2-) + OPC6-3-ketoacyl-CoA <-> OPC6-3-hydroxyacyl-CoA + NAD(+)  (intracellular)
   Genes: MetaCyc_GHLE_306_MONOMER or MetaCyc_GHLE_2022_MONOMER

7. R07890, EC 1.1.1.211, 1.1.1.35
   H(+) + NADH(2-) + OPC8-3-ketoacyl-CoA <-> OPC8-3-hydroxyacyl-CoA + NAD(+)  (intracellular)
   Genes: MetaCyc_GHLE_306_MONOMER or MetaCyc_GHLE_2022_MONOMER

8. R07889, EC 4.2.1.17, 4.2.1.74
   H2O + OPC8-trans-2-enoyl-CoA <-> OPC8-3-hydroxyacyl-CoA  (intracellular)
   Genes: MetaCyc_GHLE_204_MONOMER or MetaCyc_GHLE_1468_MONOMER or MetaCyc_GHLE_2181_MONOMER or MetaCyc_GHLE_307_MONOMER or MetaCyc_GHLE_710_MONOMER or MetaCyc_GHLE_1233_MONOMER or MetaCyc_GHLE_1392_MONOMER or MetaCyc_GHLE_2066_MONOMER or MetaCyc_GHLE_2470_MONOMER

9. R07898, EC 1.1.1.211, 1.1.1.35
   H(+) + NADH(2-) + OPC4-3-ketoacyl-CoA <-> OPC4-3-hydroxyacyl-CoA + NAD(+)  (intracellular)
   Genes: MetaCyc_GHLE_306_MONOMER or MetaCyc_GHLE_2022_MONOMER

10. R07897, EC 4.2.1.17, 4.2.1.74
   H2O + OPC4-trans-2-enoyl-CoA <-> OPC4-3-hydroxyacyl-CoA  (intracellular)
   Genes: MetaCyc_GHLE_204_MONOMER or MetaCyc_GHLE_1468_MONOMER or MetaCyc_GHLE_2181_MONOMER or MetaCyc_GHLE_307_MONOMER or MetaCyc_GHLE_710_MONOMER or MetaCyc_GHLE_1233_MONOMER or MetaCyc_GHLE_1392_MONOMER or MetaCyc_GHLE_2066_MONOMER or MetaCyc_GHLE_2470_MONOMER

Genes: MetaCyc_GHLE_2460_MONOMER, MetaCyc_GHLE_204_MONOMER, MetaCyc_GHLE_1468_MONOMER, MetaCyc_GHLE_2181_MONOMER, MetaCyc_GHLE_307_MONOMER, MetaCyc_GHLE_710_MONOMER, MetaCyc_GHLE_1233_MONOMER, MetaCyc_GHLE_1392_MONOMER, MetaCyc_GHLE_2066_MONOMER, MetaCyc_GHLE_2470_MONOMER, MetaCyc_GHLE_524_MONOMER, MetaCyc_GHLE_306_MONOMER, MetaCyc_GHLE_2022_MONOMER

Subsystem: alpha-Linolenic acid metabolism